Brucella melitensis 16M SEED model (ModelSEED/ProjectNotebooks): Acetyl-CoA fermentation to Butyrate
Organism: Brucella melitensis
3 reactions and 4 genes.

1. (S)-3-Hydroxybutanoyl-CoA:NAD+ oxidoreductase, EC 1.1.1.35
   NAD + (S)-3-Hydroxybutyryl-CoA <=> NADH + H+ + Acetoacetyl-CoA  (cytosol)
   Genes: peg.3080

2. (S)-3-Hydroxybutanoyl-CoA 3-epimerase, EC 5.1.2.3
   (S)-3-Hydroxybutyryl-CoA <=> (R)-3-Hydroxybutanoyl-CoA  (cytosol)
   Genes: peg.2557

3. (3R)-3-Hydroxybutanoyl-CoA hydro-lyase, EC 4.2.1.55
   (R)-3-Hydroxybutanoyl-CoA <=> H2O + Crotonyl-CoA  (cytosol)
   Genes: peg.22 and peg.23